Metabolite Repair in an organism or community that the file does not name
Subsystem of AA4 (Toepfer-Lab/C7-maize-syncom), a genome-scale metabolic model of an organism or community that the file does not name. It holds 8 reactions and 2 genes.
The model file names no subsystems; reactions are grouped by the subsystem or pathway that their identifiers have in BiGG, VMH, KEGG or MetaCyc, so a group may be only a fragment of its pathway.

1. NADH hydratase
   H2O + NADH → (R)-NADHX  (cytosol)
   Genes: WP_020884442.1 (can also be spontaneous)

2. NADHX epimerase
   Adenosine 5'-(3-{5-[(2S)-5-carbamoyl-2-hydroxy-3,4-dihydropyridin-1-yl]-5-deoxy-?-D-ribofuranosyl} dihydrogen diphosphate) ⇌ (R)-NADHX  (cytosol)
   Genes: WP_025206258.1

3. NADH hydratase
   H2O + NADH → Adenosine 5'-(3-{5-[(2S)-5-carbamoyl-2-hydroxy-3,4-dihydropyridin-1-yl]-5-deoxy-?-D-ribofuranosyl} dihydrogen diphosphate)  (cytosol)
   Genes: WP_020884442.1 (can also be spontaneous)

4. NADHX dehydratase
   ADP + Adenosine 5'-(3-{5-[(2S)-5-carbamoyl-2-hydroxy-3,4-dihydropyridin-1-yl]-5-deoxy-?-D-ribofuranosyl} dihydrogen diphosphate) → AMP + H+ + NADH + Phosphate  (cytosol)
   Genes: WP_025206258.1

5. NADPH hydratase
   H2O + NADPH → (R)-NADPHX  (cytosol)
   Genes: WP_020884442.1 (can also be spontaneous)

6. NADPHX epimerase
   (R)-NADPHX ⇌ (S)-NADPHX  (cytosol)
   Genes: WP_025206258.1

7. NADPHX dehydratase
   ADP + (S)-NADPHX → AMP + H+ + NADPH + Phosphate  (cytosol)
   Genes: WP_025206258.1

8. NADPH hydratase
   H2O + NADPH → (S)-NADPHX  (cytosol)
   Genes: WP_020884442.1 (can also be spontaneous)

Genes: WP_020884442.1, WP_025206258.1